1403336.3 (emmamglass/PATHGENN): Histidine metabolism
Organism: Porphyromonas gingivalis AJW4
4 reactions and 5 genes.
The model file names no subsystems; reactions are grouped by the subsystem or pathway that their identifiers have in BiGG, VMH, KEGG or MetaCyc, so a group may be only a fragment of its pathway.
The model names genes by KEGG entries, such as mgk:FSB76_22990. These are probably homologs, not this organism's own genes.

- 5-Formiminotetrahydrofolate + L-Glutamate <=> N-Formimino-L-glutamate + Tetrahydrofolate in the cytosol. 5-Formiminotetrahydrofolate:L-glutamate N-formiminotransferase (EC 2.1.2.5), encoded by mgk:FSB76_22990 or pgn:PGN_1633.
- 4-Imidazolone-5-propanoate <=> Urocanate + H2O in the cytosol. 4,5-Dihydro-4-oxo-5-imidazolepropanoate hydro-lyase (EC 4.2.1.49), encoded by pgn:PGN_1800.
- H2O + 4-Imidazolone-5-propanoate => N-Formimino-L-glutamate in the cytosol. 4-imidazolone-5-propanoate amidohydrolase (EC 3.5.2.7), encoded by pgi:PG_0328.
- L-Histidine => Urocanate + NH3 in the cytosol. L-Histidine Ammonia-Lyase (Urocanate-Forming) (EC 4.3.1.3), encoded by pgt:PGTDC60_1443.

Genes: mgk:FSB76_22990, pgn:PGN_1633, pgn:PGN_1800, pgi:PG_0328, pgt:PGTDC60_1443